Biosynthesis of secondary metabolites - Olivibacter sp. LS-1 (part 2 of 3)
KEGG pathway oli01110
Organism: Olivibacter sp. LS-1 (Prokaryotes > Bacteria > Bacteroidota > Olivibacter)
Projected from a reference pathway through KEGG orthologs, so not all of it need apply to this organism.

Further reactions
  Acyl-carrier protein + Malonyl-CoA <=> Malonyl-[acyl-carrier protein]. Malonyl-CoA + Acyl-carrier protein <=> CoA + Malonyl-[acyl-carrier protein] (R01626, EC 2.3.1.39). Catalysed by [acyl-carrier-protein] S-malonyltransferase: fabD (FKG96_03535).
  Acetyl-CoA <=> Malonyl-CoA. ATP + Acetyl-CoA + HCO3- <=> ADP + Orthophosphate + Malonyl-CoA (R00742, EC 6.4.1.2). Catalysed by acetyl-CoA carboxylase, biotin carboxylase subunit: accC (FKG96_24015); acetyl-CoA carboxylase carboxyl transferase subunit alpha: FKG96_08220; acetyl-CoA carboxylase carboxyl transferase subunit beta: FKG96_17120; acetyl-CoA carboxylase biotin carboxyl carrier protein: accB (FKG96_24010).
  Acetate <=> Acetyl-CoA. ATP + Acetate + CoA <=> AMP + Diphosphate + Acetyl-CoA (R00235, EC 6.2.1.1). Catalysed by acetyl-CoA synthetase: acs (FKG96_23465).
  Propanoyl-CoA + Acetyl-CoA <=> 2-Methylacetoacetyl-CoA. Propanoyl-CoA + Acetyl-CoA <=> CoA + 2-Methylacetoacetyl-CoA (R00927, EC 2.3.1.16). Catalysed by acetyl-CoA acyltransferase: FKG96_24055.
  cis-beta-D-Glucosyl-2-hydroxycinnamate <=> cis-2-Hydroxycinnamate. cis-beta-D-Glucosyl-2-hydroxycinnamate + H2O <=> cis-2-Hydroxycinnamate + D-Glucose (R04998, EC 3.2.1.21). Catalysed by beta-glucosidase: bglX (FKG96_04050), FKG96_13475; beta-glucosidase: FKG96_16900.
  Malonyl-CoA <=> Dodecanoyl-[acyl-carrier protein]. Malonyl-CoA + Acetyl-CoA <=> Dodecanoyl-[acyl-carrier protein] (R11671). Catalysed by 3-oxoacyl-[acyl-carrier protein] reductase: FKG96_00875, FKG96_00880, FKG96_08835, FKG96_10905, FKG96_18455, FKG96_19290, fabG (FKG96_25260); enoyl-[acyl-carrier protein] reductase I: FKG96_25570; [acyl-carrier-protein] S-malonyltransferase: fabD.
  L-Aspartate <=> Oxaloacetate. L-Aspartate + 2-Oxoglutarate <=> Oxaloacetate + L-Glutamate (R00355, EC 2.6.1.1). Catalysed by aspartate aminotransferase: FKG96_13895, FKG96_17080.
  Oxaloacetate <=> Phosphoenolpyruvate. ATP + Oxaloacetate <=> ADP + Phosphoenolpyruvate + CO2 (R00341, EC 4.1.1.49). Catalysed by phosphoenolpyruvate carboxykinase (ATP): pckA (FKG96_12885).
  Pyruvate <=> Phosphoenolpyruvate. ATP + Pyruvate + H2O <=> AMP + Phosphoenolpyruvate + Orthophosphate (R00199, EC 2.7.9.2). Catalysed by pyruvate, water dikinase: ppsA (FKG96_18190).
  Pyruvate <=> Phosphoenolpyruvate. ATP + Pyruvate <=> ADP + Phosphoenolpyruvate (R00200, EC 2.7.1.40). Catalysed by pyruvate kinase: pyk (FKG96_03715).
  Pyruvate <=> Acetyl-CoA. Pyruvate + CoA + NAD+ <=> Acetyl-CoA + CO2 + NADH + H+ (R00209, EC 1.2.1.104). Catalysed by pyruvate dehydrogenase E1 component subunit alpha: pdhA (FKG96_02690); pyruvate dehydrogenase E1 component subunit beta: FKG96_03495; dihydrolipoyl dehydrogenase: lpdA; pyruvate dehydrogenase E2 component (dihydrolipoyllysine-residue acetyltransferase): FKG96_02695.
  4-Coumarate <=> 4-Hydroxystyrene. 4-Coumarate <=> 4-Hydroxystyrene + CO2 (R02952, EC 4.1.1.102). Catalysed by flavin prenyltransferase: FKG96_23160.
  Sinapyl alcohol <=> Syringyl lignin (R03919, EC 1.11.1.21). Catalysed by catalase-peroxidase: katG (FKG96_10335).
  L-Tyrosine <=> 3,4-Dihydroxy-L-phenylalanine. L-Tyrosine + Oxygen <=> 3,4-Dihydroxy-L-phenylalanine + H2O (R00731, EC 1.14.18.1). Catalysed by tyrosinase: FKG96_00970.
  L-Tyrosine <=> 3-(4-Hydroxyphenyl)pyruvate. L-Tyrosine + 2-Oxoglutarate <=> 3-(4-Hydroxyphenyl)pyruvate + L-Glutamate (R00734, EC 2.6.1.1, 2.6.1.9). Catalysed by aspartate aminotransferase: FKG96_13895, FKG96_17080; histidinol-phosphate aminotransferase: hisC.
  Tyramine <=> Dopamine. Tyramine + Oxygen + NADH + H+ <=> Dopamine + NAD+ + H2O (R02383, EC 1.14.18.1). Catalysed by tyrosinase: FKG96_00970.
  Coniferyl alcohol <=> Guaiacyl lignin (R02596, EC 1.11.1.21). Catalysed by catalase-peroxidase: katG.
  4-Coumaryl alcohol <=> p-Hydroxyphenyl lignin (R04007, EC 1.11.1.21). Catalysed by catalase-peroxidase: katG.
  all-trans-Neurosporene <=> beta-Zeacarotene (R04801, EC 5.5.1.19). Catalysed by lycopene beta-cyclase: FKG96_21305.
  Dimethylallyl diphosphate <=> tRNA containing 6-isopentenyladenosine. Dimethylallyl diphosphate + tRNA adenine <=> Diphosphate + tRNA containing 6-isopentenyladenosine (R01122, EC 2.5.1.75). Catalysed by tRNA dimethylallyltransferase: miaA (FKG96_05030), miaA (FKG96_09145).
  Dimethylallyl diphosphate <=> 1-Hydroxy-2-methyl-2-butenyl 4-diphosphate. Dimethylallyl diphosphate + 2 Oxidized ferredoxin + H2O <=> 1-Hydroxy-2-methyl-2-butenyl 4-diphosphate + 2 Reduced ferredoxin + 2 H+ (R08210, EC 1.17.7.4). Catalysed by 4-hydroxy-3-methylbut-2-en-1-yl diphosphate reductase: FKG96_02310, FKG96_07340.
  Chorismate <=> 3-[(1-Carboxyvinyl)oxy]benzoate. Chorismate <=> 3-[(1-Carboxyvinyl)oxy]benzoate + H2O (R10666, EC 4.2.1.151). Catalysed by chorismate dehydratase: FKG96_14670.
  3-[(1-Carboxyvinyl)oxy]benzoate <=> 6-Amino-6-deoxyfutalosine. S-Adenosyl-L-methionine + 3-[(1-Carboxyvinyl)oxy]benzoate + H2O <=> 6-Amino-6-deoxyfutalosine + L-Methionine + HCO3- (R10667, EC 2.5.1.120). Catalysed by aminodeoxyfutalosine synthase: mqnE (FKG96_14680).
  Dehypoxanthine futalosine <=> Cyclic dehypoxanthine futalosine. Dehypoxanthine futalosine + S-Adenosyl-L-methionine <=> Cyclic dehypoxanthine futalosine + 5'-Deoxyadenosine + L-Methionine (R08588, EC 1.21.98.1). Catalysed by cyclic dehypoxanthinyl futalosine synthase: mqnC (FKG96_13060).
  Cyclic dehypoxanthine futalosine <=> 1,4-Dihydroxy-6-naphthoate. Cyclic dehypoxanthine futalosine <=> 1,4-Dihydroxy-6-naphthoate + Glycerone (R08589, EC 4.1.99.29). Catalysed by 5,8-dihydroxy-2-naphthoate synthase: FKG96_03555.
  Menaquinone <=> Menaquinol. Menaquinone + H+ + NADH <=> Menaquinol + NAD+ (R02964, EC 1.6.5.2). Catalysed by NAD(P)H dehydrogenase (quinone): FKG96_01850, FKG96_19080; NAD(P)H dehydrogenase (quinone): FKG96_18040, FKG96_18430.
  6-Amino-6-deoxyfutalosine <=> Futalosine. 6-Amino-6-deoxyfutalosine + H2O <=> Futalosine + Ammonia (R10695, EC 3.5.4.40). Catalysed by aminodeoxyfutalosine deaminase: FKG96_02640.
  Futalosine <=> Dehypoxanthine futalosine. Futalosine + H2O <=> Dehypoxanthine futalosine + Hypoxanthine (R08587, EC 3.2.2.26). Catalysed by futalosine hydrolase: mqnB (FKG96_03550).
  Phylloquinol <=> Phylloquinone. Phylloquinone + NADH + H+ <=> Phylloquinol + NAD+ (R03816, EC 1.6.5.2). Catalysed by NAD(P)H dehydrogenase (quinone): FKG96_01850, FKG96_19080; NAD(P)H dehydrogenase (quinone): FKG96_18040, FKG96_18430.
  L-Valine <=> 3-Methyl-2-oxobutanoic acid. L-Valine + H2O + NAD+ <=> 3-Methyl-2-oxobutanoic acid + Ammonia + NADH + H+ (R01434, EC 1.4.1.9). Catalysed by leucine dehydrogenase: FKG96_17180.
  L-Isoleucine <=> (S)-3-Methyl-2-oxopentanoic acid. L-Isoleucine + NAD+ + H2O <=> (S)-3-Methyl-2-oxopentanoic acid + Ammonia + NADH + H+ (R02196, EC 1.4.1.9). Catalysed by leucine dehydrogenase: FKG96_17180.
  L-Histidine <=> Histamine. L-Histidine <=> Histamine + CO2 (R01167, EC 4.1.1.22). Catalysed by histidine decarboxylase: FKG96_00105, FKG96_21605.
  2-Oxoglutarate <=> Succinyl-CoA. 2-Oxoglutarate + CoA + NAD+ <=> Succinyl-CoA + CO2 + NADH + H+ (R08549, EC 1.2.1.105). Catalysed by 2-oxoglutarate dehydrogenase E1 component: FKG96_05360; dihydrolipoyl dehydrogenase: lpdA; 2-oxoglutarate dehydrogenase E2 component (dihydrolipoamide succinyltransferase): odhB (FKG96_05365), FKG96_09740.
  L-Glutamate <=> 2-Oxoglutarate. 2 L-Glutamate + NADP+ <=> L-Glutamine + 2-Oxoglutarate + NADPH + H+ (R00114, EC 1.4.1.13). Catalysed by glutamate synthase (NADPH) large chain: gltB (FKG96_13730); glutamate synthase (NADPH) small chain: FKG96_13735.
  L-Glutamate <=> L-Glutamyl 5-phosphate. ATP + L-Glutamate <=> ADP + L-Glutamyl 5-phosphate (R00239, EC 2.7.2.11). Catalysed by glutamate 5-kinase: proB (FKG96_15510).
  N-Acetyl-L-glutamate <=> N-Acetyl-L-glutamate 5-phosphate. ATP + N-Acetyl-L-glutamate <=> ADP + N-Acetyl-L-glutamate 5-phosphate (R02649, EC 2.7.2.8). Catalysed by acetylglutamate kinase: argB (FKG96_02150).
  Uroporphyrinogen I <=> Coproporphyrinogen I. Uroporphyrinogen I <=> Coproporphyrinogen I + 4 CO2 (R04972, EC 4.1.1.37). Catalysed by uroporphyrinogen decarboxylase: hemE.
  Protoporphyrin <=> Magnesium protoporphyrin. ATP + Protoporphyrin + Magnesium cation + H2O <=> ADP + Orthophosphate + Magnesium protoporphyrin + 2 H+ (R03877, EC 6.6.1.1). Catalysed by magnesium chelatase subunit I: FKG96_02860.
  Heme <=> Heme O. Heme + H2O + trans,trans-Farnesyl diphosphate <=> Heme O + Diphosphate (R07411, EC 2.5.1.141). Catalysed by heme o synthase: cyoE (FKG96_04730).
  Heme O <=> Heme A. Heme O + H2O + 2 Acceptor <=> Heme A + 2 Reduced acceptor (R07412, EC 1.17.99.9). Catalysed by heme a synthase: FKG96_04725.
  3-Phospho-D-glycerate <=> 3-Phospho-D-glyceroyl phosphate. ATP + 3-Phospho-D-glycerate <=> ADP + 3-Phospho-D-glyceroyl phosphate (R01512, EC 2.7.2.3). Catalysed by phosphoglycerate kinase: FKG96_24270.
  3-Phospho-D-glycerate <=> 3-Phosphonooxypyruvate. 3-Phospho-D-glycerate + NAD+ <=> 3-Phosphonooxypyruvate + NADH + H+ (R01513, EC 1.1.1.95). Catalysed by D-3-phosphoglycerate dehydrogenase / 2-oxoglutarate reductase: FKG96_00490, FKG96_13255, FKG96_23975, FKG96_25705.
  L-Serine <=> Pyruvate. L-Serine <=> Pyruvate + Ammonia (R00220, EC 4.3.1.17, 4.3.1.19). Catalysed by L-serine dehydratase: FKG96_00305; threonine dehydratase: ilvA (FKG96_08405).
  O-Phospho-L-serine <=> 3-Phosphonooxypyruvate. O-Phospho-L-serine + 2-Oxoglutarate <=> 3-Phosphonooxypyruvate + L-Glutamate (R04173, EC 2.6.1.52). Catalysed by phosphoserine aminotransferase: serC (FKG96_13250).
  L-Serine <=> L-Cysteine. L-Serine + Hydrogen sulfide <=> L-Cysteine + H2O (R00891, EC 4.2.1.22). Catalysed by cystathionine beta-synthase: FKG96_12050.
  L-Serine <=> L-Cystathionine. L-Serine + L-Homocysteine <=> L-Cystathionine + H2O (R01290, EC 4.2.1.22). Catalysed by cystathionine beta-synthase: FKG96_12050.
  L-Cystathionine <=> L-Cysteine. L-Cystathionine + H2O <=> L-Cysteine + Ammonia + 2-Oxobutanoate (R01001, EC 4.4.1.1). Catalysed by cystathionine gamma-lyase: FKG96_21015.
  L-Homocysteine <=> L-Methionine. 5-Methyltetrahydrofolate + L-Homocysteine <=> Tetrahydrofolate + L-Methionine (R00946, EC 2.1.1.13). Catalysed by 5-methyltetrahydrofolate--homocysteine methyltransferase: metH (FKG96_25480).
  2-(2'-Methylthio)ethylmalic acid <=> 3-(2'-Methylthio)ethylmalic acid (R08620, EC 4.2.1.170). Catalysed by 3-isopropylmalate/(R)-2-methylmalate dehydratase large subunit: leuC.
  2-Oxo-5-methylthiopentanoic acid <=> Homomethionine. 2-Oxo-5-methylthiopentanoic acid + L-Amino acid <=> Homomethionine + 2-Oxo acid (R08622, EC 2.6.1.-). Catalysed by branched-chain amino acid aminotransferase: FKG96_00500, FKG96_15270.
  L-Homocysteine <=> L-Methionine. 5-Methyltetrahydropteroyltri-L-glutamate + L-Homocysteine <=> Tetrahydropteroyltri-L-glutamate + L-Methionine (R04405, EC 2.1.1.14). Catalysed by 5-methyltetrahydropteroyltriglutamate--homocysteine methyltransferase: metE (FKG96_23890).
  D-Glycerate <=> 2-Phospho-D-glycerate. D-Glycerate + ATP <=> 2-Phospho-D-glycerate + ADP (R08572, EC 2.7.1.165). Catalysed by glycerate 2-kinase: FKG96_20930.
  2-Phospho-D-glycerate <=> Phosphoenolpyruvate. 2-Phospho-D-glycerate <=> Phosphoenolpyruvate + H2O (R00658, EC 4.2.1.11). Catalysed by enolase 1/2/3: FKG96_25250.
  2-Phospho-D-glycerate <=> 3-Phospho-D-glycerate (R01518, EC 5.4.2.12). Catalysed by 2,3-bisphosphoglycerate-independent phosphoglycerate mutase: FKG96_12740.
  Ammonia <=> L-Glutamine. L-Glutamine + H2O <=> L-Glutamate + Ammonia (R00256, EC 6.3.5.5). Catalysed by carbamoyl-phosphate synthase large subunit: carB; carbamoyl-phosphate synthase small subunit: carA.
  L-Proline <=> (S)-1-Pyrroline-5-carboxylate. L-Proline + NAD+ <=> (S)-1-Pyrroline-5-carboxylate + NADH + H+ (R01248, EC 1.5.1.2). Catalysed by pyrroline-5-carboxylate reductase: proC (FKG96_02155).
  L-Proline <=> (S)-1-Pyrroline-5-carboxylate. L-Proline + NADP+ <=> (S)-1-Pyrroline-5-carboxylate + NADPH + H+ (R01251, EC 1.5.1.2). Catalysed by pyrroline-5-carboxylate reductase: proC.
  L-Proline <=> (S)-1-Pyrroline-5-carboxylate. L-Proline + Quinone <=> (S)-1-Pyrroline-5-carboxylate + Hydroquinone (R01253, EC 1.5.5.2). Catalysed by proline dehydrogenase: FKG96_08385.
  ATP + Glycerol <=> ADP + sn-Glycerol 3-phosphate (R00847, EC 2.7.1.30). Catalysed by glycerol kinase: glpK (FKG96_10475), glpK (FKG96_11945).
  ATP + Glycerone <=> ADP + Glycerone phosphate (R01011, EC 2.7.1.29). Catalysed by glycerone kinase: FKG96_20630.
  CDP-diacylglycerol <=> Phosphatidylserine. CDP-diacylglycerol + L-Serine <=> CMP + Phosphatidylserine (R01800, EC 2.7.8.8). Catalysed by CDP-diacylglycerol---serine O-phosphatidyltransferase: FKG96_17240.
  Phosphatidylserine <=> Phosphatidylethanolamine. Phosphatidylserine <=> Phosphatidylethanolamine + CO2 (R02055, EC 4.1.1.65). Catalysed by phosphatidylserine decarboxylase: FKG96_03785.
  Phosphatidate <=> CDP-diacylglycerol. CTP + Phosphatidate <=> Diphosphate + CDP-diacylglycerol (R01799, EC 2.7.7.41). Catalysed by phosphatidate cytidylyltransferase: FKG96_03475.
  Phosphatidate <=> 1-Acyl-sn-glycerol 3-phosphate. Phosphatidate + CoA <=> 1-Acyl-sn-glycerol 3-phosphate + Acyl-CoA (R02241, EC 2.3.1.51). Catalysed by 1-acyl-sn-glycerol-3-phosphate acyltransferase: FKG96_04825.
  Phosphatidylcholine <=> 1,2-Diacyl-sn-glycerol. Phosphatidylcholine + H2O <=> 1,2-Diacyl-sn-glycerol + Choline phosphate (R01312, EC 3.1.4.3). Catalysed by phospholipase C: FKG96_00145, FKG96_05785.
  Phosphatidylethanolamine <=> 1,2-Diacyl-sn-glycerol. Phosphatidylethanolamine + H2O <=> 1,2-Diacyl-sn-glycerol + Ethanolamine phosphate (R02052, EC 3.1.4.3). Catalysed by phospholipase C: FKG96_00145, FKG96_05785.
  ADP <=> ATP. ATP + NDP <=> ADP + Nucleoside triphosphate (R00331, EC 2.7.4.6). Catalysed by nucleoside-diphosphate kinase: FKG96_03150.
  L-Glutamate 5-semialdehyde <=> L-Glutamyl 5-phosphate. L-Glutamate 5-semialdehyde + Orthophosphate + NADP+ <=> L-Glutamyl 5-phosphate + NADPH + H+ (R03313, EC 1.2.1.41). Catalysed by glutamate-5-semialdehyde dehydrogenase: FKG96_15505.
  N-Acetyl-L-glutamate 5-semialdehyde <=> N-Acetyl-L-glutamate 5-phosphate. N-Acetyl-L-glutamate 5-semialdehyde + Orthophosphate + NADP+ <=> N-Acetyl-L-glutamate 5-phosphate + NADPH + H+ (R03443, EC 1.2.1.38). Catalysed by N-acetyl-gamma-glutamyl-phosphate reductase: FKG96_02130.
  sn-Glycerol 3-phosphate <=> Glycerone phosphate. sn-Glycerol 3-phosphate + NAD+ <=> Glycerone phosphate + NADH + H+ (R00842, EC 1.1.1.94). Catalysed by glycerol-3-phosphate dehydrogenase (NAD(P)+): FKG96_10375, FKG96_16580.
  sn-Glycerol 3-phosphate <=> Glycerone phosphate. sn-Glycerol 3-phosphate + NADP+ <=> Glycerone phosphate + NADPH + H+ (R00844, EC 1.1.1.94). Catalysed by glycerol-3-phosphate dehydrogenase (NAD(P)+): FKG96_10375, FKG96_16580.
  sn-Glycerol 3-phosphate <=> Glycerone phosphate. sn-Glycerol 3-phosphate + FAD <=> Glycerone phosphate + FADH2 (R00848, EC 1.1.5.3). Catalysed by glycerol-3-phosphate dehydrogenase: FKG96_11950.
  sn-Glycerol 3-phosphate <=> 1-Acyl-sn-glycerol 3-phosphate. Acyl phosphate + sn-Glycerol 3-phosphate <=> 1-Acyl-sn-glycerol 3-phosphate + Orthophosphate (R12241, EC 2.3.1.275). Catalysed by acyl phosphate:glycerol-3-phosphate acyltransferase: plsY (FKG96_12755).
  D-Ribulose 5-phosphate <=> D-Xylulose 5-phosphate (R01529, EC 5.1.3.1). Catalysed by ribulose-phosphate 3-epimerase: FKG96_13245.
  2-Polyprenyl-6-methoxy-1,4-benzoquinone <=> 2-Polyprenyl-3-methyl-6-methoxy-1,4-benzoquinone. 2-Polyprenyl-6-methoxy-1,4-benzoquinone + S-Adenosyl-L-methionine <=> 2-Polyprenyl-3-methyl-6-methoxy-1,4-benzoquinone + S-Adenosyl-L-homocysteine (R08774). Catalysed by demethylmenaquinone methyltransferase / 2-methoxy-6-polyprenyl-1,4-benzoquinol methylase: ubiE.
  D-Fructose 6-phosphate <=> D-Fructose 1,6-bisphosphate. ATP + D-Fructose 6-phosphate <=> ADP + D-Fructose 1,6-bisphosphate (R00756, EC 2.7.1.11). Catalysed by 6-phosphofructokinase 1: pfkA (FKG96_02260), pfkA (FKG96_16650); 6-phosphofructokinase 2: FKG96_18165.
  D-Fructose 1,6-bisphosphate <=> Glycerone phosphate + D-Glyceraldehyde 3-phosphate (R01068, EC 4.1.2.13). Catalysed by fructose-bisphosphate aldolase, class II: fbaA (FKG96_17115).
  D-Glyceraldehyde 3-phosphate <=> Glycerone phosphate (R01015, EC 5.3.1.1). Catalysed by triosephosphate isomerase (TIM): FKG96_13025.
  D-Glyceraldehyde 3-phosphate <=> 3-Phospho-D-glyceroyl phosphate. D-Glyceraldehyde 3-phosphate + Orthophosphate + NAD+ <=> 3-Phospho-D-glyceroyl phosphate + NADH + H+ (R01061, EC 1.2.1.12). Catalysed by glyceraldehyde 3-phosphate dehydrogenase (phosphorylating): FKG96_14075, gap (FKG96_16640), FKG96_22435, gap (FKG96_23020), gap (FKG96_24275).
  D-Glyceraldehyde 3-phosphate + D-Fructose 6-phosphate <=> D-Erythrose 4-phosphate + D-Xylulose 5-phosphate. D-Fructose 6-phosphate + D-Glyceraldehyde 3-phosphate <=> D-Erythrose 4-phosphate + D-Xylulose 5-phosphate (R01067, EC 2.2.1.1). Catalysed by transketolase: tkt (FKG96_07990), FKG96_10445, FKG96_10450, FKG96_16750, FKG96_16755.
  D-Glyceraldehyde 3-phosphate + Sedoheptulose 7-phosphate <=> D-Xylulose 5-phosphate + D-Ribose 5-phosphate. Sedoheptulose 7-phosphate + D-Glyceraldehyde 3-phosphate <=> D-Ribose 5-phosphate + D-Xylulose 5-phosphate (R01641, EC 2.2.1.1). Catalysed by transketolase: tkt, FKG96_10445, FKG96_10450, FKG96_16750, FKG96_16755.
  D-Ribose 5-phosphate <=> 5-Phospho-alpha-D-ribose 1-diphosphate. ATP + D-Ribose 5-phosphate <=> AMP + 5-Phospho-alpha-D-ribose 1-diphosphate (R01049, EC 2.7.6.1). Catalysed by ribose-phosphate pyrophosphokinase: FKG96_23345.
  D-Ribose 5-phosphate <=> D-Ribulose 5-phosphate (R01056, EC 5.3.1.6). Catalysed by ribose 5-phosphate isomerase B: FKG96_18845, rpiB (FKG96_24030).
  D-Glyceraldehyde 3-phosphate + Sedoheptulose 7-phosphate <=> D-Erythrose 4-phosphate + D-Fructose 6-phosphate. Sedoheptulose 7-phosphate + D-Glyceraldehyde 3-phosphate <=> D-Erythrose 4-phosphate + D-Fructose 6-phosphate (R08575, EC 2.2.1.2). Catalysed by transaldolase: tal (FKG96_07995), fsa (FKG96_13720).
  D-Fructose 6-phosphate <=> D-Fructose 1,6-bisphosphate. D-Fructose 1,6-bisphosphate + H2O <=> D-Fructose 6-phosphate + Orthophosphate (R00762, EC 3.1.3.11). Catalysed by fructose-1,6-bisphosphatase I: FKG96_13525.
  2-Oxoadipate <=> Glutaryl-CoA. 2-Oxoadipate + CoA + NAD+ <=> Glutaryl-CoA + CO2 + NADH + H+ (R01933, EC 1.2.1.-). Catalysed by dihydrolipoyl dehydrogenase: lpdA; 2-oxoglutarate dehydrogenase E2 component (dihydrolipoamide succinyltransferase): odhB, FKG96_09740.
  Glutaryl-CoA <=> Crotonoyl-CoA. Glutaryl-CoA + Electron-transferring flavoprotein <=> Crotonoyl-CoA + Reduced electron-transferring flavoprotein + CO2 (R02488, EC 1.3.8.6). Catalysed by glutaryl-CoA dehydrogenase: FKG96_12800.
  Deacetylcephalosporin C <=> Cephalosporin C. Cephalosporin C + H2O <=> Deacetylcephalosporin C + Acetate (R03062, EC 3.1.1.41). Catalysed by cephalosporin-C deacetylase: FKG96_25940.
  Indole <=> L-Tryptophan. L-Serine + Indole <=> L-Tryptophan + H2O (R00674, EC 4.2.1.20). Catalysed by tryptophan synthase alpha chain: FKG96_13315; tryptophan synthase beta chain: trpB.
  L-Arginine <=> Urea + L-Ornithine. L-Arginine + H2O <=> L-Ornithine + Urea (R00551, EC 3.5.3.1). Catalysed by arginase: FKG96_11235, FKG96_15290.
  L-Arginine <=> L-Citrulline. L-Arginine + H2O <=> L-Citrulline + Ammonia (R00552, EC 3.5.3.6). Catalysed by arginine deiminase: FKG96_12835.
  L-Arginine <=> Agmatine. L-Arginine <=> Agmatine + CO2 (R00566, EC 4.1.1.19). Catalysed by arginine decarboxylase: FKG96_12825.
  Agmatine <=> N-Carbamoylputrescine. Agmatine + H2O <=> N-Carbamoylputrescine + Ammonia (R01416, EC 3.5.3.12). Catalysed by agmatine deiminase: FKG96_25235.
  Prephenate <=> 3-(4-Hydroxyphenyl)pyruvate. Prephenate + NAD+ <=> 3-(4-Hydroxyphenyl)pyruvate + CO2 + NADH + H+ (R01728, EC 1.3.1.12). Catalysed by prephenate dehydrogenase: FKG96_04970.
  Isocitrate <=> Oxalosuccinate. Isocitrate + NADP+ <=> Oxalosuccinate + NADPH + H+ (R01899, EC 1.1.1.42). Catalysed by isocitrate dehydrogenase: FKG96_13540, FKG96_25415.
  Oxalosuccinate <=> 2-Oxoglutarate. Oxalosuccinate <=> 2-Oxoglutarate + CO2 (R00268, EC 1.1.1.42). Catalysed by isocitrate dehydrogenase: FKG96_13540, FKG96_25415.
  (S)-Malate <=> Oxaloacetate. (S)-Malate + Quinone <=> Oxaloacetate + Hydroquinone (R00361, EC 1.1.5.4). Catalysed by malate dehydrogenase (quinone): FKG96_08285.
  (S)-Malate <=> Fumarate. (S)-Malate <=> Fumarate + H2O (R01082, EC 4.2.1.2). Catalysed by fumarate hydratase, class II: fumC (FKG96_04560).
  D-Glucose 1-phosphate <=> alpha-D-Glucose 6-phosphate (R00959, EC 5.4.2.2). Catalysed by phosphoglucomutase: FKG96_06960.
  alpha-D-Glucose 6-phosphate <=> beta-D-Glucose 6-phosphate (R02739, EC 5.3.1.9). Catalysed by glucose-6-phosphate isomerase: FKG96_00270.
  beta-D-Glucose 6-phosphate <=> D-Glucono-1,5-lactone 6-phosphate. beta-D-Glucose 6-phosphate + NADP+ <=> D-Glucono-1,5-lactone 6-phosphate + NADPH + H+ (R02736, EC 1.1.1.363, 1.1.1.49). Catalysed by glucose-6-phosphate 1-dehydrogenase: zwf (FKG96_18855).
  D-Glucono-1,5-lactone 6-phosphate <=> 6-Phospho-D-gluconate. D-Glucono-1,5-lactone 6-phosphate + H2O <=> 6-Phospho-D-gluconate (R02035, EC 3.1.1.31). Catalysed by 6-phosphogluconolactonase: pgl (FKG96_18860); 6-phosphogluconolactonase: FKG96_05005.
  6-Phospho-D-gluconate <=> D-Ribulose 5-phosphate. 6-Phospho-D-gluconate + NADP+ <=> D-Ribulose 5-phosphate + CO2 + NADPH + H+ (R01528, EC 1.1.1.44). Catalysed by 6-phosphogluconate dehydrogenase: gndA (FKG96_18850).
  6-Phospho-D-gluconate <=> D-Ribulose 5-phosphate. 6-Phospho-D-gluconate + NAD+ <=> D-Ribulose 5-phosphate + CO2 + NADH + H+ (R10221, EC 1.1.1.343). Catalysed by 6-phosphogluconate dehydrogenase: gndA.
  beta-D-Glucose 6-phosphate <=> D-Glucono-1,5-lactone 6-phosphate. beta-D-Glucose 6-phosphate + NAD+ <=> D-Glucono-1,5-lactone 6-phosphate + NADH + H+ (R10907, EC 1.1.1.363). Catalysed by glucose-6-phosphate 1-dehydrogenase: zwf.
  alpha-D-Glucose 6-phosphate <=> beta-D-Fructose 6-phosphate (R02740, EC 5.3.1.9). Catalysed by glucose-6-phosphate isomerase: FKG96_00270.
  alpha-D-Glucose 6-phosphate <=> D-Fructose 6-phosphate (R13199, EC 5.3.1.9). Catalysed by glucose-6-phosphate isomerase: FKG96_00270.
  D-Glucose 1-phosphate <=> D-Glucose 6-phosphate (R08639, EC 5.4.2.2). Catalysed by phosphoglucomutase: FKG96_06960.
  D-Glucose 6-phosphate <=> D-Glucose. ATP + D-Glucose <=> ADP + D-Glucose 6-phosphate (R00299, EC 2.7.1.2). Catalysed by glucokinase: glk (FKG96_23150); glucokinase: FKG96_06475.
  D-Glucono-1,5-lactone <=> D-Gluconic acid. D-Glucono-1,5-lactone + H2O <=> D-Gluconic acid (R01519, EC 3.1.1.17). Catalysed by gluconolactonase: FKG96_03210, FKG96_17325.
  D-Gluconic acid <=> 6-Phospho-D-gluconate. ATP + D-Gluconic acid <=> ADP + 6-Phospho-D-gluconate (R01737, EC 2.7.1.12). Catalysed by gluconokinase: FKG96_20680.
  D-Glucose <=> D-Glucono-1,5-lactone. D-Glucose + Ubiquinone <=> D-Glucono-1,5-lactone + Ubiquinol (R06620, EC 1.1.5.2). Catalysed by quinoprotein glucose dehydrogenase: FKG96_11250.
  D-Glucose 6-phosphate <=> D-Fructose 6-phosphate (R00771, EC 5.3.1.9). Catalysed by glucose-6-phosphate isomerase: FKG96_00270.
  D-Glucose 6-phosphate <=> 1D-myo-Inositol 3-phosphate (R07324, EC 5.5.1.4). Catalysed by myo-inositol-1-phosphate synthase: FKG96_23095.
  1D-myo-Inositol 3-phosphate <=> myo-Inositol. 1D-myo-Inositol 3-phosphate + H2O <=> myo-Inositol + Orthophosphate (R01187, EC 3.1.3.25). Catalysed by myo-inositol-1(or 4)-monophosphatase: FKG96_15350.
  Starch <=> Maltose + Dextrin. Starch <=> Dextrin + Maltose (R02112, EC 3.2.1.1). Catalysed by maltose alpha-D-glucosyltransferase / alpha-amylase: treS (FKG96_07940), FKG96_16240.
  Maltodextrin <=> Maltose. Maltodextrin + H2O <=> Maltose (R11262, EC 3.2.1.1). Catalysed by maltose alpha-D-glucosyltransferase / alpha-amylase: treS, FKG96_16240.
  alpha,alpha-Trehalose <=> D-Glucose. alpha,alpha-Trehalose + H2O <=> 2 D-Glucose (R00010, EC 3.2.1.28). Catalysed by alpha,alpha-trehalase: treF (FKG96_03205).
  L-Homoserine <=> O-Succinyl-L-homoserine. Succinyl-CoA + L-Homoserine <=> CoA + O-Succinyl-L-homoserine (R01777, EC 2.3.1.46). Catalysed by homoserine O-acetyltransferase/O-succinyltransferase: metX (FKG96_14695).
  Succinate <=> Succinyl-CoA. ATP + Succinate + CoA <=> ADP + Orthophosphate + Succinyl-CoA (R00405, EC 6.2.1.5). Catalysed by succinyl-CoA synthetase alpha subunit: sucD (FKG96_09120); succinyl-CoA synthetase beta subunit: sucC (FKG96_14480).
  Succinate <=> Fumarate. Quinone + Succinate <=> Hydroquinone + Fumarate (R02164, EC 1.3.5.1). Catalysed by succinate dehydrogenase flavoprotein subunit: FKG96_03955; succinate dehydrogenase iron-sulfur subunit: FKG96_03950; succinate dehydrogenase cytochrome b subunit: FKG96_03960, FKG96_22010.
  Succinate <=> Succinyl-CoA. Succinyl-CoA + Acetate <=> Acetyl-CoA + Succinate (R10343, EC 2.8.3.18). Catalysed by succinyl-CoA:acetate CoA-transferase: FKG96_05495.
  L-Threonine <=> Glycine. L-Threonine <=> Glycine + Acetaldehyde (R00751, EC 4.1.2.48). Catalysed by threonine aldolase: FKG96_04325.
  L-Threonine <=> 2-Oxobutanoate. L-Threonine <=> 2-Oxobutanoate + Ammonia (R00996, EC 4.3.1.19). Catalysed by threonine dehydratase: ilvA.
  Links Echinenone and 3'-Hydroxyechinenone. Echinenone + 2 Reduced ferredoxin + H+ + Oxygen <=> 3'-Hydroxyechinenone + 2 Oxidized ferredoxin + H2O (R07561, EC 1.14.15.24). Catalysed by beta-carotene 3-hydroxylase: FKG96_21300.
  Links 3'-Hydroxyechinenone and Adonixanthin. 3'-Hydroxyechinenone + 2 Reduced ferredoxin + H+ + Oxygen <=> Adonixanthin + 2 Oxidized ferredoxin + H2O (R07569, EC 1.14.15.24). Catalysed by beta-carotene 3-hydroxylase: FKG96_21300.
  Echinenone <=> 3-Hydroxyechinenone. Echinenone + 2 Reduced ferredoxin + H+ + Oxygen <=> 3-Hydroxyechinenone + 2 Oxidized ferredoxin + H2O (R07562, EC 1.14.15.24). Catalysed by beta-carotene 3-hydroxylase: FKG96_21300.
  3-Hydroxyechinenone <=> Adonixanthin. 3-Hydroxyechinenone + 2 Reduced ferredoxin + H+ + Oxygen <=> Adonixanthin + 2 Oxidized ferredoxin + H2O (R07570, EC 1.14.15.24). Catalysed by beta-carotene 3-hydroxylase: FKG96_21300.
  Penicillin <=> 6-Aminopenicillanate. Penicillin + H2O <=> Carboxylate + 6-Aminopenicillanate (R02170, EC 3.5.1.11). Catalysed by penicillin G amidase: FKG96_16695.
  Fe-coproporphyrin III <=> Coproporphyrin III. Fe-coproporphyrin III + 2 H+ <=> Coproporphyrin III + Fe2+ (R11329, EC 4.99.1.9). Catalysed by protoporphyrin/coproporphyrin ferrochelatase: FKG96_02305.
  Aminofructose 6-phosphate <=> Iminoerythrose 4-phosphate. Aminofructose 6-phosphate + D-Ribose 5-phosphate <=> Iminoerythrose 4-phosphate + Sedoheptulose 7-phosphate (R06590, EC 2.2.1.1). Catalysed by transketolase: tkt, FKG96_10445, FKG96_10450, FKG96_16750, FKG96_16755.
  AMP <=> ADP. ATP + AMP <=> 2 ADP (R00127, EC 2.7.4.3). Catalysed by adenylate kinase: FKG96_24310.
  IMP <=> 1-(5'-Phosphoribosyl)-5-formamido-4-imidazolecarboxamide. IMP + H2O <=> 1-(5'-Phosphoribosyl)-5-formamido-4-imidazolecarboxamide (R01127, EC 3.5.4.10). Catalysed by phosphoribosylaminoimidazolecarboxamide formyltransferase / IMP cyclohydrolase: purH (FKG96_08915).
  IMP <=> Xanthosine 5'-phosphate. IMP + NAD+ + H2O <=> Xanthosine 5'-phosphate + NADH + H+ (R01130, EC 1.1.1.205). Catalysed by IMP dehydrogenase: guaB (FKG96_15465).
  Xanthosine 5'-phosphate <=> Xanthine. Xanthosine 5'-phosphate + Diphosphate <=> Xanthine + 5-Phospho-alpha-D-ribose 1-diphosphate (R02142, EC 2.4.2.8). Catalysed by hypoxanthine phosphoribosyltransferase: hpt (FKG96_03780).
  Xanthosine 5'-phosphate <=> Xanthosine. Xanthosine 5'-phosphate + H2O <=> Xanthosine + Orthophosphate (R02719, EC 3.1.3.5). Catalysed by 5'-nucleotidase: FKG96_14830; 5'/3'-nucleotidase: surE (FKG96_14395), surE (FKG96_23455).
  Xanthosine <=> Xanthine. Xanthosine + Orthophosphate <=> Xanthine + alpha-D-Ribose 1-phosphate (R02297, EC 2.4.2.1). Catalysed by purine-nucleoside phosphorylase: FKG96_25320.
  L-Asparagine <=> L-Aspartate. L-Asparagine + H2O <=> L-Aspartate + Ammonia (R00485, EC 3.5.1.1). Catalysed by L-asparaginase: FKG96_03170; L-asparaginase / beta-aspartyl-peptidase: FKG96_26130.
  Sulfate <=> Adenylyl sulfate. ATP + Sulfate <=> Diphosphate + Adenylyl sulfate (R00529, EC 2.7.7.4). Catalysed by sulfate adenylyltransferase subunit 1: FKG96_13795; sulfate adenylyltransferase subunit 2: cysD (FKG96_13790).
  L-Asparagine <=> L-Aspartate. ATP + L-Aspartate + L-Glutamine + H2O <=> AMP + Diphosphate + L-Asparagine + L-Glutamate (R00578, EC 6.3.5.4). Catalysed by asparagine synthase (glutamine-hydrolysing): FKG96_14330.
  N-Acetylornithine <=> L-Ornithine. N-Acetylornithine + H2O <=> Acetate + L-Ornithine (R00669, EC 3.5.1.16). Catalysed by acetylornithine deacetylase: FKG96_02160.
  Ethanol <=> Acetaldehyde. Ethanol + NAD+ <=> Acetaldehyde + NADH + H+ (R00754, EC 1.1.1.1). Catalysed by alcohol dehydrogenase, propanol-preferring: adhP (FKG96_18250).
  5-Phosphoribosylamine <=> 5-Phospho-alpha-D-ribose 1-diphosphate. 5-Phosphoribosylamine + Diphosphate + L-Glutamate <=> L-Glutamine + 5-Phospho-alpha-D-ribose 1-diphosphate + H2O (R01072, EC 2.4.2.14). Catalysed by amidophosphoribosyltransferase: FKG96_08100.
  L-Leucine <=> 4-Methyl-2-oxopentanoate. L-Leucine + H2O + NAD+ <=> 4-Methyl-2-oxopentanoate + Ammonia + NADH + H+ (R01088, EC 1.4.1.9). Catalysed by leucine dehydrogenase: FKG96_17180.
  L-Leucine <=> 4-Methyl-2-oxopentanoate. L-Leucine + 2-Oxoglutarate <=> 4-Methyl-2-oxopentanoate + L-Glutamate (R01090, EC 2.6.1.42). Catalysed by branched-chain amino acid aminotransferase: FKG96_00500, FKG96_15270.
  alpha-D-Glucose <=> beta-D-Glucose (R01602, EC 5.1.3.3). Catalysed by aldose 1-epimerase: FKG96_02065, FKG96_03685, FKG96_06800, FKG96_26450.
  beta-D-Glucose <=> beta-D-Glucose 6-phosphate. ATP + beta-D-Glucose <=> ADP + beta-D-Glucose 6-phosphate (R01600, EC 2.7.1.2). Catalysed by glucokinase: glk; glucokinase: FKG96_06475.
  alpha-D-Glucose <=> alpha-D-Glucose 6-phosphate. ATP + alpha-D-Glucose <=> ADP + alpha-D-Glucose 6-phosphate (R01786, EC 2.7.1.2). Catalysed by glucokinase: glk; glucokinase: FKG96_06475.
  N-Acetylornithine <=> N-Acetyl-L-glutamate 5-semialdehyde. N-Acetylornithine + 2-Oxoglutarate <=> N-Acetyl-L-glutamate 5-semialdehyde + L-Glutamate (R02283, EC 2.6.1.11). Catalysed by acetylornithine/N-succinyldiaminopimelate aminotransferase: FKG96_02140.
  Prunasin <=> Mandelonitrile. Prunasin + H2O <=> Mandelonitrile + D-Glucose (R02558, EC 3.2.1.21). Catalysed by beta-glucosidase: bglX, FKG96_13475; beta-glucosidase: FKG96_16900.
  Prunasin <=> Amygdalin. Prunasin + D-Glucose <=> Amygdalin + H2O (R02985, EC 3.2.1.21). Catalysed by beta-glucosidase: bglX, FKG96_13475; beta-glucosidase: FKG96_16900.
  (S)-3-Hydroxybutanoyl-CoA <=> Crotonoyl-CoA. (S)-3-Hydroxybutanoyl-CoA <=> Crotonoyl-CoA + H2O (R03026, EC 4.2.1.150). Catalysed by short-chain-enoyl-CoA hydratase: FKG96_00570.
  5-Phosphoribosylamine <=> 5'-Phosphoribosylglycinamide. ATP + 5-Phosphoribosylamine + Glycine <=> ADP + Orthophosphate + 5'-Phosphoribosylglycinamide (R04144, EC 6.3.4.13). Catalysed by phosphoribosylamine---glycine ligase: purD (FKG96_04435).
  5'-Phosphoribosylglycinamide <=> 5'-Phosphoribosyl-N-formylglycinamide. 10-Formyltetrahydrofolate + 5'-Phosphoribosylglycinamide <=> Tetrahydrofolate + 5'-Phosphoribosyl-N-formylglycinamide (R04325, EC 2.1.2.2). Catalysed by phosphoribosylglycinamide formyltransferase 1: purN (FKG96_08925).
  5'-Phosphoribosyl-N-formylglycinamide <=> 2-(Formamido)-N1-(5'-phosphoribosyl)acetamidine. ATP + 5'-Phosphoribosyl-N-formylglycinamide + L-Glutamine + H2O <=> ADP + Orthophosphate + 2-(Formamido)-N1-(5'-phosphoribosyl)acetamidine + L-Glutamate (R04463, EC 6.3.5.3). Catalysed by phosphoribosylformylglycinamidine synthase: purL (FKG96_16475).
  2-(Formamido)-N1-(5'-phosphoribosyl)acetamidine <=> Aminoimidazole ribotide. ATP + 2-(Formamido)-N1-(5'-phosphoribosyl)acetamidine <=> ADP + Orthophosphate + Aminoimidazole ribotide (R04208, EC 6.3.3.1). Catalysed by phosphoribosylformylglycinamidine cyclo-ligase: FKG96_17065.
  Aminoimidazole ribotide <=> 5-Carboxyamino-1-(5-phospho-D-ribosyl)imidazole. ATP + Aminoimidazole ribotide + HCO3- <=> ADP + Orthophosphate + 5-Carboxyamino-1-(5-phospho-D-ribosyl)imidazole (R07404, EC 6.3.4.18). Catalysed by 5-(carboxyamino)imidazole ribonucleotide synthase: FKG96_13700.
  5-Carboxyamino-1-(5-phospho-D-ribosyl)imidazole <=> 1-(5-Phospho-D-ribosyl)-5-amino-4-imidazolecarboxylate (R07405, EC 5.4.99.18). Catalysed by 5-(carboxyamino)imidazole ribonucleotide mutase: purE (FKG96_13695).
  1-(5-Phospho-D-ribosyl)-5-amino-4-imidazolecarboxylate <=> 1-(5'-Phosphoribosyl)-5-amino-4-(N-succinocarboxamide)-imidazole. ATP + 1-(5-Phospho-D-ribosyl)-5-amino-4-imidazolecarboxylate + L-Aspartate <=> ADP + Orthophosphate + 1-(5'-Phosphoribosyl)-5-amino-4-(N-succinocarboxamide)-imidazole (R04591, EC 6.3.2.6). Catalysed by phosphoribosylaminoimidazole-succinocarboxamide synthase: FKG96_09700.
  1-(5'-Phosphoribosyl)-5-amino-4-(N-succinocarboxamide)-imidazole <=> 1-(5'-Phosphoribosyl)-5-amino-4-imidazolecarboxamide. 1-(5'-Phosphoribosyl)-5-amino-4-(N-succinocarboxamide)-imidazole <=> Fumarate + 1-(5'-Phosphoribosyl)-5-amino-4-imidazolecarboxamide (R04559, EC 4.3.2.2). Catalysed by adenylosuccinate lyase: purB (FKG96_15340).
  1-(5'-Phosphoribosyl)-5-amino-4-imidazolecarboxamide <=> 1-(5'-Phosphoribosyl)-5-formamido-4-imidazolecarboxamide. 10-Formyltetrahydrofolate + 1-(5'-Phosphoribosyl)-5-amino-4-imidazolecarboxamide <=> Tetrahydrofolate + 1-(5'-Phosphoribosyl)-5-formamido-4-imidazolecarboxamide (R04560, EC 2.1.2.3). Catalysed by phosphoribosylaminoimidazolecarboxamide formyltransferase / IMP cyclohydrolase: purH.
  2-Octaprenyl-6-methoxy-1,4-benzoquinone <=> 2-Octaprenyl-3-methyl-6-methoxy-1,4-benzoquinone. 2-Octaprenyl-6-methoxy-1,4-benzoquinone + S-Adenosyl-L-methionine <=> 2-Octaprenyl-3-methyl-6-methoxy-1,4-benzoquinone + S-Adenosyl-L-homocysteine (R04990). Catalysed by demethylmenaquinone methyltransferase / 2-methoxy-6-polyprenyl-1,4-benzoquinol methylase: ubiE.
  D-Fructose <=> D-Fructose 6-phosphate. ATP + D-Fructose <=> ADP + D-Fructose 6-phosphate (R00760, EC 2.7.1.4). Catalysed by fructokinase: FKG96_21765.
  Sucrose <=> D-Fructose. Sucrose + H2O <=> D-Fructose + D-Glucose (R00801, EC 3.2.1.20). Catalysed by alpha-glucosidase: FKG96_06865, FKG96_16245, FKG96_23265.
  UDP-glucose <=> alpha,alpha'-Trehalose 6-phosphate. UDP-glucose + alpha-D-Glucose 6-phosphate <=> UDP + alpha,alpha'-Trehalose 6-phosphate (R02737, EC 2.4.1.15). Catalysed by trehalose 6-phosphate synthase/phosphatase: FKG96_03565.
  alpha,alpha'-Trehalose 6-phosphate <=> alpha,alpha-Trehalose. alpha,alpha'-Trehalose 6-phosphate + H2O <=> alpha,alpha-Trehalose + Orthophosphate (R02778, EC 3.1.3.12). Catalysed by trehalose 6-phosphate synthase/phosphatase: FKG96_03565.
  Prephytoene diphosphate <=> all-trans-Phytoene + Diphosphate (R07270, EC 2.5.1.32). Catalysed by 15-cis-phytoene synthase: FKG96_21295.
  Enzyme N6-(dihydrolipoyl)lysine + NAD+ <=> Enzyme N6-(lipoyl)lysine + NADH + H+ (R07618, EC 1.8.1.4). Catalysed by dihydrolipoyl dehydrogenase: lpdA.
